octane oxidation in an organism or community that the file does not name
Subsystem of C_comes_ATCC27758 (cumbof/muODE), a genome-scale metabolic model of an organism or community that the file does not name. It holds 26 reactions and 1 gene.

reaction | equation | compartment | EC | gene rule | PMID
rxn00196_c0: 2,5-dioxopentanoate:NADP+ 5-oxidoreductase | H2O + NADP + 2,5-Dioxopentanoate <=> 2 H+ + NADPH + 2-Oxoglutarate | cytosol | 1.2.1.3 | NZ_DS499526_1_25 | -
rxn00506_c0: Acetaldehyde:NAD+ oxidoreductase | H2O + NAD + Acetaldehyde => 2 H+ + NADH + Acetate | cytosol | 1.2.1.3 | NZ_DS499526_1_25 | -
rxn00653_c0: 3-aminopropanal:NAD+ oxidoreductase | 2 H+ + NADH + beta-Alanine <=> H2O + NAD + 3-Aminopropanal | cytosol | 1.2.1.3 | NZ_DS499526_1_25 | -
rxn01286_c0: D-Glyceraldehyde:NAD+ oxidoreductase | H2O + NAD + D-Glyceraldehyde => 2 H+ + NADH + Glycerate | cytosol | 1.2.1.3 | NZ_DS499526_1_25 | -
rxn01459_c0: 4-Aminobutyraldehyde:NAD+ oxidoreductase | H2O + NADP + 4-Aminobutanal => 2 H+ + NADPH + GABA | cytosol | 1.2.1.3 | NZ_DS499526_1_25 | -
rxn01851_c0: 4-aminobutanal:NAD+ 1-oxidoreductase | H2O + NAD + 4-Aminobutanal => 2 H+ + NADH + GABA | cytosol | 1.2.1.3 | NZ_DS499526_1_25 | -
rxn01937_c0: Indole-3-acetaldehyde:NAD+ oxidoreductase | H2O + NAD + Indoleacetaldehyde <=> 2 H+ + NADH + Indoleacetate | cytosol | 1.2.1.3 | NZ_DS499526_1_25 | -
rxn02106_c0: 2-Propyn-1-al:NAD+ oxidoreductase | H2O + NAD + 2-Propyn-1-al <=> 2 H+ + NADH + Propynoate | cytosol | 1.2.1.3 | NZ_DS499526_1_25 | -
rxn02122_c0: D-Glucuronolactone:NAD+ oxidoreductase | 2 H2O + NAD + Glucurone => 3 H+ + NADH + D-Glucarate | cytosol | 1.2.1.3 | NZ_DS499526_1_25 | -
rxn02350_c0: 4-Trimethylammoniobutanal:NAD+ 1-oxidoreductase | H2O + NAD + 4-Trimethylammoniobutanal <=> 2 H+ + NADH + gamma-butyrobetaine | cytosol | 1.2.1.3 | NZ_DS499526_1_25 | -
rxn02364_c0: 3,4-Dihydroxyphenylacetaldehyde:NAD+ oxidoreductase | H2O + NAD + Protocatechuatealdehyde <=> 2 H+ + NADH + Homoprotocatechuate | cytosol | 1.2.1.3 | NZ_DS499526_1_25 | -
rxn02729_c0: (S)-Methylmalonate semialdehyde:NAD+ oxidoreductase | H2O + NAD + 3-Oxo-2-methylpropanoate <=> 2 H+ + NADH + Methylmalonate | cytosol | 1.2.1.3 | NZ_DS499526_1_25 | -
rxn02853_c0: Imidazole acetaldehyde:NAD+ oxidoreductase | H2O + NAD + Imidazole acetaldehyde <=> 2 H+ + NADH + 4-Imidazoleacetate | cytosol | 1.2.1.3 | NZ_DS499526_1_25 | -
rxn03106_c0: 3alpha,7alpha-Dihydroxy-5beta-cholestan-26-al:NAD+ oxidoreductase | H2O + NAD + 3alpha,7alpha-Dihydroxy-5beta-cholestan-26-al <=> 2 H+ + NADH + 3alpha,7alpha-Dihydroxy-5beta-cholestanate | cytosol | 1.2.1.3 | NZ_DS499526_1_25 | -
rxn03335_c0: 3,4-Dihydroxymandelaldehyde:NAD+ oxidoreductase | H2O + NAD + 3,4-Dihydroxymandelaldehyde <=> 2 H+ + NADH + Dihydroxymandelic acid | cytosol | 1.2.1.3 | NZ_DS499526_1_25 | -
rxn03343_c0: 3-Methoxy-4-hydroxyphenylglycolaldehyde:NAD+ oxidoreductase | H2O + NAD + 3-Methoxy-4-hydroxyphenylglycolaldehyde <=> 2 H+ + NADH + Vanillylmandelic acid | cytosol | 1.2.1.3 | NZ_DS499526_1_25 | -
rxn03354_c0: 5-Hydroxyindoleacetaldehyde:NAD+ oxidoreductase | H2O + NAD + 5-Hydroxyindoleacetaldehyde <=> 2 H+ + NADH + 5-Hydroxyindoleacetate | cytosol | 1.2.1.3 | NZ_DS499526_1_25 | -
rxn03423_c0: N4-Acetylaminobutanal:NAD+ oxidoreductase | H2O + NAD + N4-Acetylaminobutanal <=> 2 H+ + NADH + 4-Acetamidobutanoate | cytosol | 1.2.1.3 | NZ_DS499526_1_25 | -
rxn03598_c0: Chloroacetaldehyde:NAD+ oxidoreductase | H2O + NAD + 2-Chloroethanal <=> 2 H+ + NADH + Chloroacetic acid | cytosol | 1.2.1.3 | NZ_DS499526_1_25 | -
rxn04234_c0: Aldehyde:NAD+ oxidoreductase | H2O + NAD + Perillaldehyde <=> 2 H+ + NADH + Perillic acid | cytosol | 1.2.1.3 | NZ_DS499526_1_25 | -
rxn09975_c0: 1-octanal dehydrogenase (NAD+) | H2O + NAD + octanal <=> 2 H+ + NADH + octanoate | cytosol | 1.2.1.3 | NZ_DS499526_1_25 | -
rxn19124_c0: fatty aldehyde dehydrogenase | H2O + NAD + 1-Octanal <=> 2 H+ + NADH + octanoate | cytosol | 1.2.1.3 | NZ_DS499526_1_25 | -
rxn12234_c0: octanal dehydrogenase | H2O + NAD + 1-Octanal => 2 H+ + NADH + octanoate | cytosol | 1.2.1.3 | NZ_DS499526_1_25 | -
rxn31363_c0: aldehyde dehydrogenase, putative / antiquitin, putative | H2O + NADP + Acetaldehyde => 2 H+ + NADPH + Acetate | cytosol | 1.2.1.3 | NZ_DS499526_1_25 | -
rxn33160_c0: 3-Butyn-1-al:NAD+ oxidoreductase | H2O + NAD + 3-Butyn-1-al <=> 2 H+ + NADH + 3-Butynoate | cytosol | 1.2.1.3 | NZ_DS499526_1_25 | -
rxn38862_c0: ALDEHYDE DEHYDROGENASE | H2O + NAD + 2-Oxopropanal => Pyruvate + 2 H+ + NADH | cytosol | 1.2.1.3 | NZ_DS499526_1_25 | -